SRR9220478.asm1 (Gibbons-Lab/2021_microbiome_course_data): Nucleotides
Organism: an organism or community that the file does not name
7 reactions and 5 genes.
The model file names no subsystems; reactions are grouped by the subsystem or pathway that their identifiers have in BiGG, VMH, KEGG or MetaCyc, so a group may be only a fragment of its pathway.

reaction | equation | compartment | EC | gene rule | PMID
Adenylate kinase (d form) | DAMP + DATP <-> 2 DADP | cytosol | - | k141_10_94 | -
ADPglucose diphosphatase | ADPglucose + H2O -> AMP + D-Glucose 1-phosphate + 2 H+ | cytosol | 3.6.1.13, 3.6.1.21, 3.6.1.9 | k141_35_66 | -
3'-Phospho-5'-adenylyl sulfate 3'-phosphohydrolase | H2O + 3'-Phosphoadenylyl sulfate -> Adenosine 5'-phosphosulfate + Phosphate | cytosol | 3.1.3.7 | k141_26_8 | -
Adenylate kinase | CMP + CTP <-> 2 CDP | cytosol | - | k141_10_94 | -
Adenylate kinase | CTP + DCMP <-> CDP + DCDP | cytosol | - | k141_10_94 | -
Nucleoside-diphosphate kinase (ATP dIDP) | ATP + DIDP; 2'-deoxyinosine-5'-diphosphate(3-) <-> ADP + DITP(4-) | cytosol | 2.7.4.6 | k141_37_37 | -
Sulfate adenylyltransferase | ATP + H+ + Sulfate -> Adenosine 5'-phosphosulfate + Diphosphate | cytosol | 2.7.7.4 | k141_41_58 | -

Genes: k141_10_94, k141_35_66, k141_26_8, k141_37_37, k141_41_58